C_beijerinckii_791 (DriesClose/Validation-PaRMMoSaHN): sulfoquinovose degradation VI
Organism: an organism or community that the file does not name
3 reactions and 3 genes.

reaction | equation | compartment | EC | gene rule | PMID
rxn48462_c0: sulfoquinovose isomerase | 6-deoxy-6-sulfo-D-glucopyranose <-> 6-deoxy-6-sulfo-D-fructofuranose | cytosol | 5.3.1.31 | - | -
rxn41748_c0: sulfofructose kinase | ATP + 6-deoxy-6-sulfo-D-fructofuranose -> H+ + ADP + 6-deoxy-1-O-phosphonato-6-sulfonato-D-fructofuranose | cytosol | 2.7.1.184 | HFBJIN_03185 | -
rxn42916_c0: sulfofructosephosphate aldolase | 6-deoxy-1-O-phosphonato-6-sulfonato-D-fructofuranose -> Glycerone-phosphate + 2-Hydroxy-3-oxopropane-1-sulfonate | cytosol | 4.1.2.57 | HFBJIN_09820 or HFBJIN_23135 | -